EcuniculiEcunIII-L (maureencarey/paradigm): Reactions with no subsystem
Organism: an organism or community that the file does not name
14 reactions and 2 genes.

1. Glutaredoxin reductase, EC 1.8.4.2
   Glutaredoxin (oxidized) + 2 Reduced glutathione -> Glutaredoxin (reduced) + Oxidized glutathione  (cytoplasm)
   Genes: M970_051390-t41_1-p1

2. Cardiolipin Synthase (Saureus)
   0.04 Phosphatidylglycerol (Saureus) -> 0.02 Cardiolipin (Saureus) + Glycerol  (cytoplasm)
   Genes: M970_111170-t41_1-p1

3. protein aggregate reaction for biomass
   0.1364 L-Alanyl-tRNA(Ala) [cytoplasm] + 0.1349 L-Arginyl-tRNA(Arg) [cytoplasm] + 0.6245 L-Asparaginyl-tRNA(Asn) [cytoplasm] + 0.2994 L-Aspartyl-tRNA(Asp) [cytoplasm] + 0.0674 L-Cysteinyl-tRNA(Cys) [cytoplasm] + 0.1 N Formylmethionyl tRNA [cytosol] + 0.1353 L-Glutaminyl-tRNA(Gln) [cytoplasm] + 0.3505 L-Glutamyl-tRNA(Glu) [cytoplasm] + 0.1827 Glycyl-tRNA(Gly) [cytoplasm] + 0.1063 L-Histidyl-tRNA(His) [cytoplasm] + 0.3566 L-Isoleucyl-tRNA(Ile) [cytoplasm] + 0.3405 L-Leucyl-tRNA(Leu) [cytoplasm] + 0.5124 L-Lysine-tRNA (Lys) [cytoplasm] + 0.1019 L-Methionyl-tRNA (Met) [cytoplasm] + 0.1823 L-Phenylalanyl-tRNA(Phe) [cytoplasm] + 0.1085 L-Prolyl-tRNA(Pro) [cytoplasm] + 0.3055 L-Seryl-tRNA(Ser) [cytoplasm] + 0.2045 L-Threonyl-tRNA(Thr) [cytoplasm] + 0.02095 L-Tryptophanyl-tRNA(Trp) [cytoplasm] + 0.1379 L-Tyrosyl-tRNA(Tyr) [cytoplasm] + 0.203 L-Valyl-tRNA(Val) [cytoplasm] -> protein [cytosol]

4. dgl_prod3
   1 2 Diacyl sn glycerol ditetradecanoyl n C140 -> diacyl - phosphatidylglycerol (total)  (cytosol)

5. lipid aggregate reaction for biomass
   diacyl - phosphatidylglycerol (total) -> lipid  (cytosol)

6. dgl_prod6
   1 2 Diacyl sn glycerol dihexadec 9 enoyl n C161 -> diacyl - phosphatidylglycerol (total)  (cytosol)

7. dgl_prod7
   1 2 Diacyl sn glycerol dioctadecanoyl n C180 -> diacyl - phosphatidylglycerol (total)  (cytosol)

8. dgl_prod4
   1 2 Diacyl sn glycerol ditetradec 7 enoyl n C141 -> diacyl - phosphatidylglycerol (total)  (cytosol)

9. dgl_prod1
   diacylglycerols (total) -> diacyl - phosphatidylglycerol (total)  (cytosol)

10. dgl_prod8
   1 2 Diacyl sn glycerol dioctadec 11 enoyl n C181 -> diacyl - phosphatidylglycerol (total)  (cytosol)

11. dgl_prod5
   1 2 Diacyl sn glycerol dihexadecanoyl n C160 -> diacyl - phosphatidylglycerol (total)  (cytosol)

12. dgl_prod2
   1 2 Diacyl sn glycerol didodecanoyl n C120 -> diacyl - phosphatidylglycerol (total)  (cytosol)

13. Cysteine lyase (nadph)
   L-Cysteine + H+ + NADPH -> L-Alanine + Hydrogen sulfide + NADP+  (cytoplasm)

14. generic_biomass
   0.1364 L-Alanine [cytoplasm] + 0.1349 L-Arginine [cytoplasm] + 0.6245 L-Asparagine [cytoplasm] + 0.2994 L-Aspartate [cytoplasm] + 60.01 ATP [cytoplasm] + 0.0674 L-Cysteine [cytoplasm] + 0.1353 L-Glutamine [cytoplasm] + 0.3505 L-Glutamate [cytoplasm] + 0.1827 Glycine [cytoplasm] + 0.1063 L-Histidine [cytoplasm] + 0.3566 L-Isoleucine [cytoplasm] + 0.3405 L-Leucine [cytoplasm] + 0.5124 L-Lysine [cytoplasm] + 0.1019 L-Methionine [cytoplasm] + 0.1823 L-Phenylalanine [cytoplasm] + 0.1085 L-Proline [cytoplasm] + 0.3055 L-Serine [cytoplasm] + 0.2045 L-Threonine [cytoplasm] + 0.02095 L-Tryptophan [cytoplasm] + 0.1379 L-Tyrosine [cytoplasm] + 0.203 L-Valine [cytoplasm] -> 59.81 ADP [cytoplasm] + biomass [cytosol] + 59.81 H+ [cytoplasm] + 59.806 Phosphate [cytoplasm]